Pathway: Terpenoid backbone biosynthesis - Halomonas sp. A40-4
KEGG pathway hspe00900
Organism: Halomonas sp. A40-4 (Prokaryotes > Bacteria > other Gammaproteobacteria > Halomonas)
Projected from a reference pathway through KEGG orthologs, so not all of it need apply to this organism.
Only part of this genome's gene assignments is listed here.
Class: Metabolism > Metabolism of terpenoids and polyketides

Terpenoids, also known as isoprenoids, are a large class of natural products consisting of isoprene (C5) units. There are two biosynthetic pathways, the mevalonate pathway and the non-mevalonate pathway or the MEP/DOXP pathway, for the terpenoid building blocks: isopentenyl diphosphate (IPP) and dimethylallyl diphosphate (DMAPP). The action of prenyltransferases then generates higher-order building blocks: geranyl diphosphate (GPP), farsenyl diphosphate (FPP), and geranylgeranyl diphosphate (GGPP), which are the precursors of monoterpenoids (C10), sesquiterpenoids (C15), and diterpenoids (C20), respectively. Condensation of these building blocks gives rise to the precursors of sterols (C30) and carotenoids (C40). The MEP/DOXP pathway is absent in higher animals and fungi, but in green plants the MEP/DOXP and mevalonate pathways co-exist in separate cellular compartments. The MEP/DOXP pathway, operating in the plastids, is responsible for the formation of essential oil monoterpenes and linalyl acetate, some sesquiterpenes, diterpenes, and carotenoids and phytol. The mevalonate pathway, operating in the cytosol, gives rise to triterpenes, sterols, and most sesquiterpenes.

## C5 isoprenoid biosynthesis, non-mevalonate pathway (module M00096, complete in this genome)
1) D-Glyceraldehyde 3-phosphate + Pyruvate <=> 1-Deoxy-D-xylulose 5-phosphate. Pyruvate + D-Glyceraldehyde 3-phosphate <=> 1-Deoxy-D-xylulose 5-phosphate + CO2 (R05636, EC 2.2.1.7). Catalysed by 1-deoxy-D-xylulose-5-phosphate synthase: dxs (IT895_17795).
2) 1-Deoxy-D-xylulose 5-phosphate => 2-C-Methyl-D-erythritol 4-phosphate. Reaction R05688.
3) 2-C-Methyl-D-erythritol 4-phosphate => 4-(Cytidine 5'-diphospho)-2-C-methyl-D-erythritol. Reaction R05633.
4) 4-(Cytidine 5'-diphospho)-2-C-methyl-D-erythritol => 2-Phospho-4-(cytidine 5'-diphospho)-2-C-methyl-D-erythritol. 4-(Cytidine 5'-diphospho)-2-C-methyl-D-erythritol + ATP <=> 2-Phospho-4-(cytidine 5'-diphospho)-2-C-methyl-D-erythritol + ADP (R05634, EC 2.7.1.148). Catalysed by 4-diphosphocytidyl-2-C-methyl-D-erythritol kinase: ispE (IT895_06375).
5) 2-Phospho-4-(cytidine 5'-diphospho)-2-C-methyl-D-erythritol => 2-C-Methyl-D-erythritol 2,4-cyclodiphosphate. 2-Phospho-4-(cytidine 5'-diphospho)-2-C-methyl-D-erythritol <=> 2-C-Methyl-D-erythritol 2,4-cyclodiphosphate + CMP (R05637, EC 4.6.1.12). Catalysed by 2-C-methyl-D-erythritol 2,4-cyclodiphosphate synthase: ispF (IT895_14585).
6) 2-C-Methyl-D-erythritol 2,4-cyclodiphosphate => 1-Hydroxy-2-methyl-2-butenyl 4-diphosphate. 2-C-Methyl-D-erythritol 2,4-cyclodiphosphate + 2 Reduced ferredoxin <=> 1-Hydroxy-2-methyl-2-butenyl 4-diphosphate + H2O + 2 Oxidized ferredoxin (R08689, EC 1.17.7.1). Catalysed by (E)-4-hydroxy-3-methylbut-2-enyl-diphosphate synthase: ispG (IT895_03005). Alternatively: 1-Hydroxy-2-methyl-2-butenyl 4-diphosphate + H2O + Oxidized flavodoxin <=> 2-C-Methyl-D-erythritol 2,4-cyclodiphosphate + Reduced flavodoxin (R10859, EC 1.17.7.3). Catalysed by (E)-4-hydroxy-3-methylbut-2-enyl-diphosphate synthase: ispG.
7) 1-Hydroxy-2-methyl-2-butenyl 4-diphosphate => Isopentenyl diphosphate. 1-Hydroxy-2-methyl-2-butenyl 4-diphosphate + 2 Reduced ferredoxin + 2 H+ <=> Isopentenyl diphosphate + 2 Oxidized ferredoxin + H2O (R05884, EC 1.17.7.4). Catalysed by 4-hydroxy-3-methylbut-2-en-1-yl diphosphate reductase: ispH (IT895_15905).
8) Isopentenyl diphosphate <=> Dimethylallyl diphosphate (R01123, EC 5.3.3.2). Catalysed by isopentenyl-diphosphate Delta-isomerase: IT895_03895.

## Further reactions
1-Hydroxy-2-methyl-2-butenyl 4-diphosphate => Dimethylallyl diphosphate. Dimethylallyl diphosphate + 2 Oxidized ferredoxin + H2O <=> 1-Hydroxy-2-methyl-2-butenyl 4-diphosphate + 2 Reduced ferredoxin + 2 H+ (R08210, EC 1.17.7.4). Catalysed by 4-hydroxy-3-methylbut-2-en-1-yl diphosphate reductase: ispH.
trans,trans-Farnesyl diphosphate => di-trans,poly-cis-Undecaprenyl diphosphate. trans,trans-Farnesyl diphosphate + 8 Isopentenyl diphosphate <=> di-trans,poly-cis-Undecaprenyl diphosphate + 8 Diphosphate (R06447, EC 2.5.1.31). Catalysed by undecaprenyl diphosphate synthase: uppS (IT895_02525).
trans,trans-Farnesyl diphosphate => all-trans-Octaprenyl diphosphate. trans,trans-Farnesyl diphosphate + 5 Isopentenyl diphosphate <=> all-trans-Octaprenyl diphosphate + 5 Diphosphate (R09248, EC 2.5.1.90). Catalysed by octaprenyl-diphosphate synthase: ispB (IT895_01250).

## Modules complete in this genome
C5 isoprenoid biosynthesis, non-mevalonate pathway (M00096)
